BiGGr 562_50217: Transport, Inner Membrane (part 1 of 2)
Organism: Escherichia coli (genome 562.50217)
301 reactions and 271 genes.
The model file names no subsystems; reactions are grouped by the subsystem or pathway that their identifiers have in BiGG, VMH, KEGG or MetaCyc, so a group may be only a fragment of its pathway.

1. sucrose transport via PEP:Pyr  (periplasm) (SUCptspp)
   phosphonatoenolpyruvate [cytosol] + sucrose [periplasm] → pyruvate [cytosol] + sucrose 6(F)-phosphate(2-) [cytosol]
   Genes: CPHJICIB_02913 and CPHJICIB_02915 and CPHJICIB_02914 and CPHJICIB_02902

2. pyruvate reversible transport via proton symport (periplasm) (PYRt2rpp)
   hydron [periplasm] + pyruvate [periplasm] ⇌ hydron [cytosol] + pyruvate [cytosol]

3. 2-oxoglutarate reversible transport via symport (periplasm) (AKGt2rpp)
   2-oxoglutarate(2-) [periplasm] + hydron [periplasm] ⇌ 2-oxoglutarate(2-) [cytosol] + hydron [cytosol]
   Genes: CPHJICIB_02733

4. L-tryptophan reversible transport via proton symport (periplasm) (TRPt2rpp)
   hydron [periplasm] + L-tryptophan zwitterion [periplasm] ⇌ hydron [cytosol] + L-tryptophan zwitterion [cytosol]
   Genes: CPHJICIB_02156 or CPHJICIB_01607 or CPHJICIB_00766

5. L-tyrosine reversible transport via proton symport (periplasm) (TYRt2rpp)
   hydron [periplasm] + L-tyrosine [periplasm] ⇌ hydron [cytosol] + L-tyrosine [cytosol]
   Genes: CPHJICIB_03542 or CPHJICIB_00766

6. L-arabinose transport via proton symport (periplasm) (ARBt2rpp)
   aldehydo-L-arabinose [periplasm] + hydron [periplasm] ⇌ aldehydo-L-arabinose [cytosol] + hydron [cytosol]
   Genes: CPHJICIB_02485

7. L-arabinose transport via proton antiport (periplasm) (ARBt3ipp)
   aldehydo-L-arabinose [cytosol] + hydron [periplasm] → aldehydo-L-arabinose [periplasm] + hydron [cytosol]
   Genes: CPHJICIB_03905

8. L-arabinose transport via ABC system (periplasm) (ARBabcpp), EC 3.6.3.17
   aldehydo-L-arabinose [periplasm] + ATP(4-) [cytosol] + H2O [cytosol] → ADP(3-) [cytosol] + aldehydo-L-arabinose [cytosol] + hydron [cytosol] + phosphate [cytosol]
   Genes: CPHJICIB_03551 and CPHJICIB_03548 and CPHJICIB_03550

9. adenine transport via proton symport (reversible) (periplasm) (ADEt2rpp)
   adenine [periplasm] + hydron [periplasm] ⇌ adenine [cytosol] + hydron [cytosol]
   Genes: CPHJICIB_01664 or CPHJICIB_01602 or CPHJICIB_01652

10. allantoin transport in via proton symport (periplasm) (ALLTNt2rpp)
   1-(5-hydroxy-2-oxo-2,3-dihydroimidazol-4-yl)urea [periplasm] + hydron [periplasm] ⇌ 1-(5-hydroxy-2-oxo-2,3-dihydroimidazol-4-yl)urea [cytosol] + hydron [cytosol]
   Genes: CPHJICIB_00387

11. L-asparagine reversible transport via proton symport (periplasm) (ASNt2rpp)
   L-asparagine [periplasm] + hydron [periplasm] ⇌ L-asparagine [cytosol] + hydron [cytosol]
   Genes: CPHJICIB_03988

12. L-fucose transport via proton symport (periplasm) (FUCtpp)
   alpha-L-fucose [periplasm] + hydron [periplasm] ⇌ alpha-L-fucose [cytosol] + hydron [cytosol]
   Genes: CPHJICIB_02532

13. D-galactarte transport via proton symport, reversible (periplasm) (GALCTt2rpp)
   galactarate(2-) [periplasm] + hydron [periplasm] ⇌ galactarate(2-) [cytosol] + hydron [cytosol]
   Genes: CPHJICIB_02544 or CPHJICIB_02196

14. acetate reversible transport via proton symport (periplasm) (ACt2rpp)
   acetate [periplasm] + hydron [periplasm] ⇌ acetate [cytosol] + hydron [cytosol]
   Genes: CPHJICIB_00864

15. 2-dehydro-3-deoxy-D-gluconate transport via proton symport, reversible (periplasm) (DDGLCNt2rpp)
   2-dehydro-3-deoxy-D-gluconate [periplasm] + hydron [periplasm] ⇌ 2-dehydro-3-deoxy-D-gluconate [cytosol] + hydron [cytosol]
   Genes: CPHJICIB_01398

16. L-carnitine outward transport (H+ antiport) (CRNt2rpp)
   (R)-carnitine [periplasm] + hydron [periplasm] ⇌ (R)-carnitine [cytosol] + hydron [cytosol]
   Genes: CPHJICIB_01191

17. D-carnitine outward transport (H+ antiport) (CRNDt2rpp)
   (S)-carnitine [periplasm] + hydron [periplasm] ⇌ (S)-carnitine [cytosol] + hydron [cytosol]
   Genes: CPHJICIB_01191

18. L-carnitine/D-carnitine antiporter (periplasm) (CRNt8pp)
   (S)-carnitine [cytosol] + (R)-carnitine [periplasm] → (S)-carnitine [periplasm] + (R)-carnitine [cytosol]
   Genes: CPHJICIB_00834

19. D-carnitine transport via ABC system (periplasm) (CRNDabcpp)
   ATP(4-) [cytosol] + (S)-carnitine [periplasm] + H2O [cytosol] → ADP(3-) [cytosol] + (S)-carnitine [cytosol] + hydron [cytosol] + phosphate [cytosol]
   Genes: CPHJICIB_02667 and CPHJICIB_02669 and CPHJICIB_02668

20. cronobetaine outward transport (H+ antiport) (CTBTt2rpp)
   (E)-4-(trimethylammonio)but-2-enoate [periplasm] + hydron [periplasm] ⇌ (E)-4-(trimethylammonio)but-2-enoate [cytosol] + hydron [cytosol]
   Genes: CPHJICIB_01191

21. phenylacetaldehyde reversible transport via proton symport (periplasm) (PACALDt2rpp)
   hydron [periplasm] + phenylacetaldehyde [periplasm] ⇌ hydron [cytosol] + phenylacetaldehyde [cytosol]

22. L-lactate reversible transport via proton symport (periplasm) (L_LACt2rpp)
   hydron [periplasm] + (S)-lactate [periplasm] ⇌ hydron [cytosol] + (S)-lactate [cytosol]
   Genes: CPHJICIB_01714 or CPHJICIB_02346

23. Indole transport via proton symport, irreversible (periplasm) (INDOLEt2pp)
   hydron [cytosol] + 3H-indole [cytosol] → hydron [periplasm] + 3H-indole [periplasm]
   Genes: CPHJICIB_02057 and CPHJICIB_02058 and CPHJICIB_02285

24. succinate transport via proton symport (2 H) (periplasm) (SUCCt2_2pp)
   2 hydron [periplasm] + succinate(2-) [periplasm] → 2 hydron [cytosol] + succinate(2-) [cytosol]
   Genes: CPHJICIB_01799 or CPHJICIB_00864

25. L-proline reversible transport via proton symport (periplasm) (PROt2rpp)
   hydron [periplasm] + L-proline [periplasm] ⇌ hydron [cytosol] + L-proline [cytosol]
   Genes: CPHJICIB_01191 or CPHJICIB_00496

26. D-fructuronate transport via proton symport, reversible (periplasm) (FRUURt2rpp)
   D-fructofuranuronate [periplasm] + hydron [periplasm] ⇌ D-fructofuranuronate [cytosol] + hydron [cytosol]
   Genes: CPHJICIB_00984

27. D-glycerate transport via proton symport, reversible (periplasm) (GLYCAt2rpp)
   D-glycerate [periplasm] + hydron [periplasm] ⇌ D-glycerate [cytosol] + hydron [cytosol]
   Genes: CPHJICIB_02196 or CPHJICIB_02544

28. L-glutamate transport via proton symport, reversible (periplasm) (GLUt2rpp)
   L-glutamate(1-) [periplasm] + hydron [periplasm] ⇌ L-glutamate(1-) [cytosol] + hydron [cytosol]
   Genes: CPHJICIB_01220

29. 4-aminobutyrate/glutamate antiport (periplasm) (GLUABUTt7pp)
   gamma-aminobutyric acid [cytosol] + L-glutamate(1-) [periplasm] ⇌ gamma-aminobutyric acid [periplasm] + L-glutamate(1-) [cytosol]
   Genes: CPHJICIB_03942

30. 4-aminobutyrate transport in via proton symport (periplasm) (ABUTt2pp)
   gamma-aminobutyric acid [periplasm] + hydron [periplasm] → gamma-aminobutyric acid [cytosol] + hydron [cytosol]
   Genes: CPHJICIB_02683

31. 3-hydroxycinnamic acid transport via proton symport, reversible (periplasm) (HCINNMt2rpp)
   trans-3-coumarate [periplasm] + hydron [periplasm] ⇌ trans-3-coumarate [cytosol] + hydron [cytosol]
   Genes: CPHJICIB_00540

32. L-histidine reversible transport via proton symport (periplasm) (HISt2rpp)
   hydron [periplasm] + L-histidine zwitterion [periplasm] ⇌ hydron [cytosol] + L-histidine zwitterion [cytosol]
   Genes: CPHJICIB_00766

33. D-galacturonate transport via proton symport, reversible (periplasm) (GALURt2rpp)
   aldehydo-D-galacturonate [periplasm] + hydron [periplasm] ⇌ aldehydo-D-galacturonate [cytosol] + hydron [cytosol]
   Genes: CPHJICIB_02230

34. D-gluconate transport via proton symport, reversible (periplasm) (GLCNt2rpp)
   D-gluconate [periplasm] + hydron [periplasm] ⇌ D-gluconate [cytosol] + hydron [cytosol]
   Genes: CPHJICIB_00984 or CPHJICIB_01902 or CPHJICIB_01925

35. D-glucarate transport via proton symport, reversible (periplasm) (GLCRt2rpp)
   D-glucarate(2-) [periplasm] + hydron [periplasm] ⇌ D-glucarate(2-) [cytosol] + hydron [cytosol]
   Genes: CPHJICIB_02196 or CPHJICIB_02544

36. 3-phenylpropionate transport via proton symport, reversible (periplasm) (PPPNt2rpp)
   hydron [periplasm] + 3-phenylpropionate [periplasm] ⇌ hydron [cytosol] + 3-phenylpropionate [cytosol]
   Genes: CPHJICIB_02784

37. D-glucuronate transport via proton symport, reversible (periplasm) (GLCURt2rpp)
   D-glucopyranuronate [periplasm] + hydron [periplasm] ⇌ D-glucopyranuronate [cytosol] + hydron [cytosol]
   Genes: CPHJICIB_01398 or CPHJICIB_02230

38. glycolate transport via proton symport, reversible (periplasm) (GLYCLTt2rpp)
   glycolate [periplasm] + hydron [periplasm] ⇌ glycolate [cytosol] + hydron [cytosol]
   Genes: CPHJICIB_01714 or CPHJICIB_02346

39. 3-(3-hydroxyphenyl)propionate transport via proton symport, reversible (periplasm) (HPPPNt2rpp)
   3-(3-hydroxyphenyl)propanoate [periplasm] + hydron [periplasm] ⇌ 3-(3-hydroxyphenyl)propanoate [cytosol] + hydron [cytosol]
   Genes: CPHJICIB_00540

40. D-lactate transport via proton symport (periplasm) (D_LACt2pp)
   hydron [periplasm] + (R)-lactate [periplasm] ⇌ hydron [cytosol] + (R)-lactate [cytosol]
   Genes: CPHJICIB_01714 or CPHJICIB_02346

41. L-phenylalanine reversible transport via proton symport (periplasm) (PHEt2rpp)
   hydron [periplasm] + L-phenylalanine zwitterion [periplasm] ⇌ hydron [cytosol] + L-phenylalanine zwitterion [cytosol]
   Genes: CPHJICIB_00328 or CPHJICIB_00766

42. 5-Methylthio-D-ribose transport via proton symport (periplasm) (5MTRtpp)
   S-methyl-5-thio-D-ribofuranose [cytosol] + hydron [cytosol] → S-methyl-5-thio-D-ribofuranose [periplasm] + hydron [periplasm]

43. thymidine transport in via proton symport (periplasm) (THMDt2pp)
   hydron [periplasm] + thymidine [periplasm] → hydron [cytosol] + thymidine [cytosol]
   Genes: CPHJICIB_02377 or CPHJICIB_02934

44. 3-hydroxypropionate transport via proton symport (periplasm) (3HPPtpp)
   3-hydroxypropionate [cytosol] + hydron [cytosol] → 3-hydroxypropionate [periplasm] + hydron [periplasm]

45. D-xylose transport in via proton symport (periplasm) (XYLt2pp)
   hydron [periplasm] + D-xylopyranose [periplasm] → hydron [cytosol] + D-xylopyranose [cytosol]
   Genes: CPHJICIB_01270

46. p-aminobenzoyl glutamate:H+ symporter (4ABZGLUtr)
   N-(4-aminobenzoyl)-L-glutamate [periplasm] + hydron [periplasm] ⇌ N-(4-aminobenzoyl)-L-glutamate [cytosol] + hydron [cytosol]
   Genes: CPHJICIB_04112

47. Xanthosine transport via proton symport (periplasm) (XTSNt2rpp)
   hydron [periplasm] + xanthosine [periplasm] ⇌ hydron [cytosol] + xanthosine [cytosol]
   Genes: GAP

48. acetoacetate transport via proton symport  (periplasm) (ACACt2pp)
   acetoacetate [periplasm] + hydron [periplasm] ⇌ acetoacetate [cytosol] + hydron [cytosol]
   Genes: GAP

49. Butyrate transport via proton symport, reversible (periplasm) (BUTt2rpp)
   butyrate [periplasm] + hydron [periplasm] ⇌ butyrate [cytosol] + hydron [cytosol]
   Genes: GAP

50. L-idonate transport via proton symport, reversible (periplasm) (IDONt2rpp), EC 3.6.3
   hydron [periplasm] + L-idonate [periplasm] ⇌ hydron [cytosol] + L-idonate [cytosol]
   Genes: GAP

51. hexanoate transport via proton symport, reversible (periplasm) (HEXt2rpp)
   hydron [periplasm] + hexanoate [periplasm] ⇌ hydron [cytosol] + hexanoate [cytosol]
   Genes: GAP

52. 5-Dehydro-D-gluconate transport via proton symport, reversible (periplasm) (5DGLCNt2rpp)
   5-dehydro-D-gluconate [periplasm] + hydron [periplasm] ⇌ 5-dehydro-D-gluconate [cytosol] + hydron [cytosol]
   Genes: GAP

53. L-xylulose transport in via proton symport (periplasm) (XYLUt2pp)
   hydron [periplasm] + L-xylulose [periplasm] → hydron [cytosol] + L-xylulose [cytosol]
   Genes: CPHJICIB_01746 and CPHJICIB_01745 and CPHJICIB_01744

54. N-acetylneuraminate proton symport (periplasm) (ACNAMt2pp)
   N-acetyl-beta-neuraminate [periplasm] + hydron [periplasm] → N-acetyl-beta-neuraminate [cytosol] + hydron [cytosol]
   Genes: CPHJICIB_02097

55. adenosine transport in via proton symport (periplasm) (ADNt2pp)
   adenosine [periplasm] + hydron [periplasm] → adenosine [cytosol] + hydron [cytosol]
   Genes: CPHJICIB_02377 or CPHJICIB_02934

56. L-aspartate transport in via proton symport (periplasm) (ASPt2pp)
   L-aspartate(1-) [periplasm] + hydron [periplasm] → L-aspartate(1-) [cytosol] + hydron [cytosol]
   Genes: CPHJICIB_01220

57. succinate:aspartate antiporter (periplasm) (SUCASPtpp)
   L-aspartate(1-) [periplasm] + succinate(2-) [cytosol] ⇌ L-aspartate(1-) [cytosol] + succinate(2-) [periplasm]
   Genes: CPHJICIB_01162 or CPHJICIB_01178 or CPHJICIB_00280

58. L-aspartate uptake via facillitated diffusion (ASPtpp)
   L-aspartate(1-) [periplasm] ⇌ L-aspartate(1-) [cytosol]
   Genes: CPHJICIB_04247

59. succinate:fumarate antiporter (periplasm) (SUCFUMtpp)
   fumarate(2-) [periplasm] + succinate(2-) [cytosol] ⇌ fumarate(2-) [cytosol] + succinate(2-) [periplasm]
   Genes: CPHJICIB_01178 or CPHJICIB_00280 or CPHJICIB_01162

60. fumarate transport via diffusion in (periplasm) (FUMt1pp)
   fumarate(2-) [periplasm] ⇌ fumarate(2-) [cytosol]
   Genes: CPHJICIB_04247

61. Tartrate/succinate antiporter (periplasm) (TARTRt7pp)
   succinate(2-) [cytosol] + L-tartrate(2-) [periplasm] ⇌ succinate(2-) [periplasm] + L-tartrate(2-) [cytosol]
   Genes: CPHJICIB_02259

62. Succintate transport via proton symport (3 H) (periplasm) (SUCCt2_3pp)
   3 hydron [periplasm] + succinate(2-) [periplasm] → 3 hydron [cytosol] + succinate(2-) [cytosol]
   Genes: CPHJICIB_01178 or CPHJICIB_01162

63. Citrate transport via succinate antiport (periplasm) (CITt7pp)
   citrate(3-) [periplasm] + succinate(2-) [cytosol] → citrate(3-) [cytosol] + succinate(2-) [periplasm]
   Genes: CPHJICIB_00289

64. citrate transport out via proton antiport (periplasm) (CITt3pp)
   citrate(3-) [cytosol] + hydron [periplasm] → citrate(3-) [periplasm] + hydron [cytosol]

65. succinate:malate antiporter (periplasm) (SUCMALtpp)
   (S)-malate(2-) [periplasm] + succinate(2-) [cytosol] ⇌ (S)-malate(2-) [cytosol] + succinate(2-) [periplasm]
   Genes: CPHJICIB_01162 or CPHJICIB_01178 or CPHJICIB_00280

66. L-malate transport out via proton antiport (periplasm) (MALt3pp)
   hydron [periplasm] + (S)-malate(2-) [cytosol] → hydron [cytosol] + (S)-malate(2-) [periplasm]

67. Malate transport via proton symport (2 H) (periplasm) (MALt2_2pp)
   2 hydron [periplasm] + (S)-malate(2-) [periplasm] → 2 hydron [cytosol] + (S)-malate(2-) [cytosol]
   Genes: CPHJICIB_01799

68. Malate transport via proton symport (3 H) (periplasm) (MALt2_3pp)
   3 hydron [periplasm] + (S)-malate(2-) [periplasm] → 3 hydron [cytosol] + (S)-malate(2-) [cytosol]
   Genes: CPHJICIB_01178 or CPHJICIB_01162

69. succinate:D-tartrate antiporter (periplasm) (SUCTARTtpp)
   succinate(2-) [cytosol] + D-tartrate(2-) [periplasm] ⇌ succinate(2-) [periplasm] + D-tartrate(2-) [cytosol]
   Genes: CPHJICIB_01178

70. succinate transport via diffusion in (periplasm) (SUCCt1pp)
   succinate(2-) [periplasm] ⇌ succinate(2-) [cytosol]
   Genes: CPHJICIB_04247

71. Aspartate transport via proton symport (2 H) (periplasm) (ASPt2_2pp)
   L-aspartate(1-) [periplasm] + 2 hydron [periplasm] → L-aspartate(1-) [cytosol] + 2 hydron [cytosol]
   Genes: CPHJICIB_01799

72. L-asparate transport via proton symport (3 H) (periplasm) (ASPt2_3pp)
   L-aspartate(1-) [periplasm] + 3 hydron [periplasm] → L-aspartate(1-) [cytosol] + 3 hydron [cytosol]
   Genes: CPHJICIB_01162 or CPHJICIB_01178

73. deoxyguanosine transport in via proton symport (periplasm) (DGSNt2pp)
   2'-deoxyguanosine [periplasm] + hydron [periplasm] → 2'-deoxyguanosine [cytosol] + hydron [cytosol]
   Genes: CPHJICIB_02377

74. deoxyinosine transport in via proton symport (periplasm) (DINSt2pp)
   2'-deoxyinosine [periplasm] + hydron [periplasm] → 2'-deoxyinosine [cytosol] + hydron [cytosol]
   Genes: CPHJICIB_02377

75. deoxyuridine transport in via proton symport (periplasm) (DURIt2pp)
   2'-deoxyuridine [periplasm] + hydron [periplasm] → 2'-deoxyuridine [cytosol] + hydron [cytosol]
   Genes: CPHJICIB_02934 or CPHJICIB_02377

76. D-galactose transport in via proton symport (periplasm) (GALt2pp)
   alpha-D-galactose [periplasm] + hydron [periplasm] → alpha-D-galactose [cytosol] + hydron [cytosol]
   Genes: CPHJICIB_02398

77. Fumarate transport via proton symport (2 H) (periplasm) (FUMt2_2pp)
   fumarate(2-) [periplasm] + 2 hydron [periplasm] → fumarate(2-) [cytosol] + 2 hydron [cytosol]
   Genes: CPHJICIB_01799

78. Fumarate transport via proton symport (3 H) (periplasm) (FUMt2_3pp)
   fumarate(2-) [periplasm] + 3 hydron [periplasm] → fumarate(2-) [cytosol] + 3 hydron [cytosol]
   Genes: CPHJICIB_01162 or CPHJICIB_01178 or CPHJICIB_00280

79. cytosine transport in via proton symport (periplasm) (CSNt2pp)
   cytosine [periplasm] + hydron [periplasm] → cytosine [cytosol] + hydron [cytosol]
   Genes: CPHJICIB_00558

80. Cyanate transport via proton symport (periplasm) (CYNTt2pp)
   cyanate [periplasm] + hydron [periplasm] → cyanate [cytosol] + hydron [cytosol]
   Genes: CPHJICIB_00553

81. cytidine transport in via proton symport (periplasm) (CYTDt2pp)
   cytidine [periplasm] + hydron [periplasm] → cytidine [cytosol] + hydron [cytosol]
   Genes: CPHJICIB_02934 or CPHJICIB_02377

82. deoxyadenosine transport in via proton symport (periplasm) (DADNt2pp)
   2'-deoxyadenosine [periplasm] + hydron [periplasm] → 2'-deoxyadenosine [cytosol] + hydron [cytosol]
   Genes: CPHJICIB_02934 or CPHJICIB_02377

83. deoxycytidine transport in via proton symport (periplasm) (DCYTt2pp)
   2'-deoxycytidine [periplasm] + hydron [periplasm] → 2'-deoxycytidine [cytosol] + hydron [cytosol]
   Genes: CPHJICIB_02934 or CPHJICIB_02377

84. Lysine/Cadaverine antiporter (periplasm) (CADVtpp)
   cadaverine(2+) [cytosol] + hydron [periplasm] + L-lysinium(1+) [periplasm] → cadaverine(2+) [periplasm] + hydron [cytosol] + L-lysinium(1+) [cytosol]
   Genes: CPHJICIB_01168

85. L-lysine transport out via proton antiport (cytoplasm to periplasm) (LYSt3pp)
   hydron [periplasm] + L-lysinium(1+) [cytosol] → hydron [cytosol] + L-lysinium(1+) [periplasm]
   Genes: CPHJICIB_02422 or CPHJICIB_04555

86. L-lysine transport via ABC system (periplasm) (LYSabcpp), EC 3.6.3.21
   ATP(4-) [cytosol] + H2O [cytosol] + L-lysinium(1+) [periplasm] → ADP(3-) [cytosol] + hydron [cytosol] + L-lysinium(1+) [cytosol] + phosphate [cytosol]
   Genes: CPHJICIB_03058 and CPHJICIB_03060 and CPHJICIB_03056 and CPHJICIB_03059

87. L-lysine transport in via proton symport (periplasm) (LYSt2pp)
   hydron [periplasm] + L-lysinium(1+) [periplasm] → hydron [cytosol] + L-lysinium(1+) [cytosol]
   Genes: CPHJICIB_03197

88. enterochelin transport (secretion) (FEENTERtpp)
   enterobactin [cytosol] + hydron [periplasm] → enterobactin [periplasm] + hydron [cytosol]
   Genes: CPHJICIB_00311

89. putrescine transport in via proton symport (PTRCt2pp)
   hydron [periplasm] + 1,4-butanediammonium [periplasm] → hydron [cytosol] + 1,4-butanediammonium [cytosol]
   Genes: CPHJICIB_00216 or CPHJICIB_04151 or CPHJICIB_03432

90. putrescine/ornithine antiporter (periplasm) (PTRCORNt7pp)
   L-ornithinium(1+) [cytosol] + 1,4-butanediammonium [periplasm] ⇌ L-ornithinium(1+) [periplasm] + 1,4-butanediammonium [cytosol]
   Genes: CPHJICIB_00216

91. ornithine transport via ABC system (periplasm) (ORNabcpp), EC 3.6.3.21
   ATP(4-) [cytosol] + H2O [cytosol] + L-ornithinium(1+) [periplasm] → ADP(3-) [cytosol] + hydron [cytosol] + L-ornithinium(1+) [cytosol] + phosphate [cytosol]
   Genes: CPHJICIB_03059 and CPHJICIB_03058 and CPHJICIB_03060 and CPHJICIB_03056

92. arginine/ornithine antiporter (periplasm) (ARGORNt7pp)
   L-argininium(1+) [periplasm] + L-ornithinium(1+) [cytosol] ⇌ L-argininium(1+) [cytosol] + L-ornithinium(1+) [periplasm]
   Genes: CPHJICIB_03857

93. Arginine/agmatine antiport (periplasm) (ARGAGMt7pp)
   agmatinium(2+) [cytosol] + L-argininium(1+) [periplasm] ⇌ agmatinium(2+) [periplasm] + L-argininium(1+) [cytosol]
   Genes: CPHJICIB_01186

94. L-arginine transport out via proton antiport (cytoplasm to periplasm) (ARGt3pp)
   L-argininium(1+) [cytosol] + hydron [periplasm] → L-argininium(1+) [periplasm] + hydron [cytosol]
   Genes: CPHJICIB_02422

95. L-arginine transport via ABC system (periplasm) (ARGabcpp), EC 3.6.3.21
   L-argininium(1+) [periplasm] + ATP(4-) [cytosol] + H2O [cytosol] → ADP(3-) [cytosol] + L-argininium(1+) [cytosol] + hydron [cytosol] + phosphate [cytosol]
   Genes: (CPHJICIB_03058 and CPHJICIB_03060 and CPHJICIB_03056 and CPHJICIB_03059) or (CPHJICIB_04565 and CPHJICIB_04569 and CPHJICIB_04566 and CPHJICIB_04567 and CPHJICIB_04568)

96. Lipoate transport via proton symport (periplasm) (LIPOt2pp)
   hydron [periplasm] + (R)-lipoic acid [periplasm] → hydron [cytosol] + (R)-lipoic acid [cytosol]

97. shikimate transport in via proton symport (periplasm) (SKMt2pp)
   hydron [periplasm] + shikimate [periplasm] → hydron [cytosol] + shikimate [cytosol]
   Genes: CPHJICIB_03457

98. melibiose transport in via symport (periplasm) (MELIBt2pp)
   hydron [periplasm] + melibiose [periplasm] → hydron [cytosol] + melibiose [cytosol]
   Genes: CPHJICIB_01181 or CPHJICIB_00550

99. melibiose transport in via antiport (periplasm) (MELIBt3ipp)
   hydron [periplasm] + melibiose [cytosol] → hydron [cytosol] + melibiose [periplasm]
   Genes: CPHJICIB_03905

100. L-rhamnose transport via proton symport (periplasm) (RMNtpp)
   hydron [periplasm] + L-rhamnopyranose [periplasm] → hydron [cytosol] + L-rhamnopyranose [cytosol]
   Genes: CPHJICIB_01400

101. inosine transport in via proton symport (periplasm) (INSt2pp)
   hydron [periplasm] + inosine [periplasm] → hydron [cytosol] + inosine [cytosol]
   Genes: CPHJICIB_02377 or CPHJICIB_02934

102. inosine transport out via proton antiport (perisplasm) (INSt3pp)
   hydron [periplasm] + inosine [cytosol] → hydron [cytosol] + inosine [periplasm]
   Genes: CPHJICIB_01654

103. L-Lyxose transport via proton symport (periplasm) (LYXt2pp)
   hydron [periplasm] + L-lyxopyranose [periplasm] → hydron [cytosol] + L-lyxopyranose [cytosol]
   Genes: CPHJICIB_01400

104. Lactose transport via proton aniport (periplasm) (LCTSt3ipp)
   hydron [periplasm] + lactose [cytosol] → hydron [cytosol] + lactose [periplasm]
   Genes: CPHJICIB_03905 or CPHJICIB_03183 or CPHJICIB_00804

105. Lactose transport via proton symport (periplasm) (LCTStpp)
   hydron [periplasm] + lactose [periplasm] → hydron [cytosol] + lactose [cytosol]
   Genes: CPHJICIB_00550

106. D-glucose transport in via proton symport (periplasm) (GLCt2pp)
   D-glucopyranose [periplasm] + hydron [periplasm] → D-glucopyranose [cytosol] + hydron [cytosol]
   Genes: CPHJICIB_02398

107. xanthine transport in via proton symport (periplasm) (XANt2pp)
   hydron [periplasm] + 7H-xanthine [periplasm] → hydron [cytosol] + 7H-xanthine [cytosol]
   Genes: CPHJICIB_02458 or CPHJICIB_01664 or CPHJICIB_02453

108. xanthine reversible transport (periplasm) (XANtpp)
   7H-xanthine [periplasm] ⇌ 7H-xanthine [cytosol]

109. guanine transport in via proton symport (periplasm) (GUAt2pp)
   guanine [periplasm] + hydron [periplasm] → guanine [cytosol] + hydron [cytosol]
   Genes: CPHJICIB_01664

110. Guanine transport via diffusion (periplasm) (GUAtpp)
   guanine [periplasm] ⇌ guanine [cytosol]
   Genes: CPHJICIB_02456 or CPHJICIB_01233

111. formate transport via proton symport (uptake only, periplasm) (FORt2pp)
   formate [periplasm] + hydron [periplasm] → formate [cytosol] + hydron [cytosol]
   Genes: CPHJICIB_04525 or CPHJICIB_02831

112. formate transport via diffusion (cytoplasm to periplasm) (FORtppi)
   formate [cytosol] → formate [periplasm]
   Genes: CPHJICIB_04525 or CPHJICIB_02831

113. manganese (Mn+2) transport in via proton symport (periplasm) (MNt2pp)
   hydron [periplasm] + manganese(2+) [periplasm] → hydron [cytosol] + manganese(2+) [cytosol]
   Genes: CPHJICIB_02935

114. L-homoserineserine efflux via proton symport (HOMt2pp)
   hydron [periplasm] + L-homoserine [cytosol] → hydron [cytosol] + L-homoserine [periplasm]
   Genes: CPHJICIB_00093 or CPHJICIB_01488

115. uracil transport in via proton symport (periplasm) (URAt2pp)
   hydron [periplasm] + uracil [periplasm] → hydron [cytosol] + uracil [cytosol]
   Genes: CPHJICIB_02826 or CPHJICIB_04424

116. uracil export via facillitated diffusion (periplasm) (URAtpp)
   uracil [cytosol] → uracil [periplasm]

117. guanosine transport in via proton symport (periplasm) (GSNt2pp)
   guanosine [periplasm] + hydron [periplasm] → guanosine [cytosol] + hydron [cytosol]
   Genes: CPHJICIB_02377

118. guanosine transport out via proton antiport (periplasm) (GSNt3pp)
   guanosine [cytosol] + hydron [periplasm] → guanosine [periplasm] + hydron [cytosol]
   Genes: CPHJICIB_01654

119. Glycine betaine transport via proton symport (periplasm) (GLYBt2pp)
   glycine betaine [periplasm] + hydron [periplasm] → glycine betaine [cytosol] + hydron [cytosol]
   Genes: CPHJICIB_03664 or CPHJICIB_01191

120. Glycine betaine transport via proton antiport (periplasm) (GLYBt3pp)
   glycine betaine [cytosol] + hydron [periplasm] → glycine betaine [periplasm] + hydron [cytosol]
   Genes: CPHJICIB_03513

121. Glycine betaine transport via ABC system (periplasm) (GLYBabcpp)
   ATP(4-) [cytosol] + glycine betaine [periplasm] + H2O [cytosol] → ADP(3-) [cytosol] + glycine betaine [cytosol] + hydron [cytosol] + phosphate [cytosol]
   Genes: (CPHJICIB_03227 and CPHJICIB_03229 and CPHJICIB_03228 and CPHJICIB_03230) or (CPHJICIB_02669 and CPHJICIB_02667 and CPHJICIB_02668)

122. D-galactonate transport via proton symport (periplasm) (GALCTNt2pp)
   D-galactonate [periplasm] + hydron [periplasm] → D-galactonate [cytosol] + hydron [cytosol]
   Genes: CPHJICIB_01624

123. D-serine transport in via proton symport (periplasm) (DSERt2pp)
   hydron [periplasm] + D-serine [periplasm] → hydron [cytosol] + D-serine [cytosol]
   Genes: CPHJICIB_01085

124. L-threonine efflux transport via proton antiport (periplasm) (THRt2pp)
   hydron [periplasm] + L-threonine zwitterion [cytosol] → hydron [cytosol] + L-threonine zwitterion [periplasm]
   Genes: CPHJICIB_00093 or CPHJICIB_01489

125. L-threonine transport via ABC system (periplasm) (THRabcpp)
   ATP(4-) [cytosol] + H2O [cytosol] + L-threonine zwitterion [periplasm] → ADP(3-) [cytosol] + hydron [cytosol] + phosphate [cytosol] + L-threonine zwitterion [cytosol]
   Genes: CPHJICIB_01883 and CPHJICIB_01884 and CPHJICIB_01877 and CPHJICIB_01882 and CPHJICIB_01885

126. L-threonine  via sodium symport (periplasm) (THRt4pp)
   sodium(1+) [periplasm] + L-threonine zwitterion [periplasm] → sodium(1+) [cytosol] + L-threonine zwitterion [cytosol]
   Genes: CPHJICIB_02234

127. L-threonine reversible transport via proton symport (periplasm) (THRt2rpp)
   hydron [periplasm] + L-threonine zwitterion [periplasm] → hydron [cytosol] + L-threonine zwitterion [cytosol]
   Genes: CPHJICIB_02205

128. Orotate transport via proton symport (2 H) (periplasm) (OROTt2_2pp)
   2 hydron [periplasm] + orotate [periplasm] → 2 hydron [cytosol] + orotate [cytosol]
   Genes: CPHJICIB_01799

129. D-Malate transport via proton symport (2 H) (periplasm) (MALDt2_2pp)
   2 hydron [periplasm] + (R)-malate(2-) [periplasm] → 2 hydron [cytosol] + (R)-malate(2-) [cytosol]
   Genes: CPHJICIB_01799

130. choline transport via proton symport (periplasm) (CHLt2pp)
   choline [periplasm] + hydron [periplasm] → choline [cytosol] + hydron [cytosol]
   Genes: CPHJICIB_03664

131. choline transport via proton antiport (periplasm) (CHLt3pp)
   choline [cytosol] + hydron [periplasm] → choline [periplasm] + hydron [cytosol]
   Genes: CPHJICIB_03513

132. choline transport via ABC system (periplasm) (CHLabcpp)
   ATP(4-) [cytosol] + choline [periplasm] + H2O [cytosol] → ADP(3-) [cytosol] + choline [cytosol] + hydron [cytosol] + phosphate [cytosol]
   Genes: CPHJICIB_03229 and CPHJICIB_03230 and CPHJICIB_03227 and CPHJICIB_03228

133. L-phenylalanine transport out (periplasm) (PHEtipp)
   L-phenylalanine zwitterion [cytosol] → L-phenylalanine zwitterion [periplasm]
   Genes: CPHJICIB_03969

134. L-tyrosine transport out (periplasm) (TYRtipp)
   L-tyrosine [cytosol] → L-tyrosine [periplasm]
   Genes: CPHJICIB_03969

135. L-tryptophan transport out (periplasm) (TRPtipp)
   L-tryptophan zwitterion [cytosol] → L-tryptophan zwitterion [periplasm]
   Genes: CPHJICIB_03969

136. taurine transport via ABC system (periplasm) (TAURabcpp), EC 3.6.3.36
   ATP(4-) [cytosol] + H2O [cytosol] + taurine [periplasm] → ADP(3-) [cytosol] + hydron [cytosol] + phosphate [cytosol] + taurine [cytosol]
   Genes: CPHJICIB_00532 and CPHJICIB_00530 and CPHJICIB_00531

137. NMN transport via NMN glycohydrolase (periplasm) (NMNt7pp), EC 3.2.2.14
   H2O [cytosol] + NMN(-) [periplasm] → hydron [cytosol] + nicotinamide [cytosol] + D-ribofuranose 5-phosphate(2-) [cytosol]

138. thiamine transport via ABC system (periplasm) (THMabcpp)
   ATP(4-) [cytosol] + H2O [cytosol] + thiamine(1+) [periplasm] → ADP(3-) [cytosol] + hydron [cytosol] + phosphate [cytosol] + thiamine(1+) [cytosol]
   Genes: CPHJICIB_00809 and CPHJICIB_00807 and CPHJICIB_00808

139. trehalose transport via PEP:Pyr PTS (periplasm) (TREptspp), EC 2.7.1.69
   phosphonatoenolpyruvate [cytosol] + alpha,alpha-trehalose [periplasm] → pyruvate [cytosol] + alpha,alpha-trehalose 6-phosphate(2-) [cytosol]
   Genes: CPHJICIB_02913 and CPHJICIB_01058 and CPHJICIB_02914 and CPHJICIB_02915

140. D-xylose transport via ABC system (periplasm) (XYLabcpp)
   ATP(4-) [cytosol] + H2O [cytosol] + D-xylopyranose [periplasm] → ADP(3-) [cytosol] + hydron [cytosol] + phosphate [cytosol] + D-xylopyranose [cytosol]
   Genes: CPHJICIB_01755 and CPHJICIB_01757 and CPHJICIB_01756

141. Cob(1)alamin transport via ABC system (periplasm) (CBL1abcpp), EC 3.6.3.33
   ATP(4-) [cytosol] + cob(I)alamin(1-) [periplasm] + H2O [cytosol] → ADP(3-) [cytosol] + cob(I)alamin(1-) [cytosol] + hydron [cytosol] + phosphate [cytosol]
   Genes: CPHJICIB_03759 and CPHJICIB_00720 and CPHJICIB_03757

142. N-Acetyl-D-glucosamine transport via PEP:Pyr PTS  (periplasm) (ACGAptspp)
   N-acetyl-D-glucosamine [periplasm] + phosphonatoenolpyruvate [cytosol] → N-acetyl-D-glucosamine 6-phosphate(2-) [cytosol] + pyruvate [cytosol]
   Genes: (CPHJICIB_02914 and CPHJICIB_02913 and CPHJICIB_02915 and CPHJICIB_04334) or (CPHJICIB_02915 and CPHJICIB_02914 and CPHJICIB_00227)

143. N-acetyl-D-mannosamine transport via PTS  (periplasm) (ACMANAptspp)
   N-acetyl-D-mannosamine [periplasm] + phosphonatoenolpyruvate [cytosol] → N-acetyl-D-mannopyranosamine 6-phosphate(2-) [cytosol] + pyruvate [cytosol]
   Genes: CPHJICIB_02915 and CPHJICIB_03646 and CPHJICIB_02914 and CPHJICIB_03647 and CPHJICIB_03645

144. M-diaminopimelic acid ABC transport (periplasm) (DAPabcpp)
   meso-2,6-diaminopimelic acid dizwitterion [periplasm] + ATP(4-) [cytosol] + H2O [cytosol] → meso-2,6-diaminopimelic acid dizwitterion [cytosol] + ADP(3-) [cytosol] + hydron [cytosol] + phosphate [cytosol]

145. Na+/Acetate symport (periplasm) (ACt4pp)
   acetate [periplasm] + sodium(1+) [periplasm] → acetate [cytosol] + sodium(1+) [cytosol]
   Genes: CPHJICIB_01230

146. Dihydroxyacetone transport via facilitated diffusion (periplasm) (DHAtpp)
   dihydroxyacetone [periplasm] ⇌ dihydroxyacetone [cytosol]

147. L-aspartate transport via ABC system (periplasm) (ASPabcpp), EC 3.6.3.21
   L-aspartate(1-) [periplasm] + ATP(4-) [cytosol] + H2O [cytosol] → ADP(3-) [cytosol] + L-aspartate(1-) [cytosol] + hydron [cytosol] + phosphate [cytosol]
   Genes: CPHJICIB_00248 and CPHJICIB_00250 and CPHJICIB_00247 and CPHJICIB_00249

148. Hypoxanthine transport (periplasm) (HYXNtpp)
   hypoxanthine [periplasm] ⇌ hypoxanthine [cytosol]
   Genes: CPHJICIB_01233 or CPHJICIB_02456

149. Nicotinic acid uptake (periplasm) (NACtpp)
   nicotinate [periplasm] → nicotinate [cytosol]

150. Carnitine/butyrobetaine antiporter (periplasm) (CRNt7pp)
   (R)-carnitine [periplasm] + 4-(trimethylammonio)butanoate [cytosol] → (R)-carnitine [cytosol] + 4-(trimethylammonio)butanoate [periplasm]
   Genes: CPHJICIB_00834

151. D-fructose transport via PEP:Pyr PTS (periplasm) (FRUptspp)
   beta-D-fructofuranose [periplasm] + phosphonatoenolpyruvate [cytosol] → beta-D-fructofuranose 1-phosphate(2-) [cytosol] + pyruvate [cytosol]
   Genes: CPHJICIB_02915 and CPHJICIB_03186 and CPHJICIB_03184 and CPHJICIB_02914

152. D-sorbitol transport via PEP:Pyr PTS (periplasm) (SBTptspp)
   phosphonatoenolpyruvate [cytosol] + D-glucitol [periplasm] → pyruvate [cytosol] + D-glucitol 6-phosphate(2-) [cytosol]
   Genes: CPHJICIB_02914 and CPHJICIB_02641 and CPHJICIB_02642 and CPHJICIB_02643 and CPHJICIB_02915

153. butanesulfonate transport via ABC system (periplasm) (BUTSO3abcpp)
   ATP(4-) [cytosol] + butane-1-sulfonate [periplasm] + H2O [cytosol] → ADP(3-) [cytosol] + butane-1-sulfonate [cytosol] + hydron [cytosol] + phosphate [cytosol]
   Genes: (CPHJICIB_04495 and CPHJICIB_04496 and CPHJICIB_04493) or (CPHJICIB_00531 and CPHJICIB_00532 and CPHJICIB_00530)

154. ethanesulfonate transport via ABC system (periplasm) (ETHSO3abcpp)
   ATP(4-) [cytosol] + ethanesulfonate [periplasm] + H2O [cytosol] → ADP(3-) [cytosol] + ethanesulfonate [cytosol] + hydron [cytosol] + phosphate [cytosol]
   Genes: CPHJICIB_04495 and CPHJICIB_04496 and CPHJICIB_04493

155. sulfoacetate transport via ABC system (periplasm) (SULFACabcpp)
   ATP(4-) [cytosol] + H2O [cytosol] + sulfonatoacetate [periplasm] → ADP(3-) [cytosol] + hydron [cytosol] + phosphate [cytosol] + sulfonatoacetate [cytosol]
   Genes: CPHJICIB_04495 and CPHJICIB_04496 and CPHJICIB_04493

156. protoheme transport via ABC system (periplasm) (PHEMEabcpp), EC 3.6.3.41
   ATP(4-) [cytosol] + H2O [cytosol] + ferroheme b(2-) [cytosol] → ADP(3-) [cytosol] + hydron [cytosol] + ferroheme b(2-) [periplasm] + phosphate [cytosol]
   Genes: CPHJICIB_03156 and CPHJICIB_03155 and CPHJICIB_03157 and CPHJICIB_03154 and CPHJICIB_03153

157. L-methionine S-oxide transport via ABC system (periplasm) (METSOX1abcpp)
   ATP(4-) [cytosol] + H2O [cytosol] + L-methionine (S)-S-oxide [periplasm] → ADP(3-) [cytosol] + hydron [cytosol] + L-methionine (S)-S-oxide [cytosol] + phosphate [cytosol]

158. isethionate transport via ABC system (periplasm) (ISETACabcpp)
   ATP(4-) [cytosol] + H2O [cytosol] + isethionate [periplasm] → ADP(3-) [cytosol] + hydron [cytosol] + isethionate [cytosol] + phosphate [cytosol]
   Genes: (CPHJICIB_00532 and CPHJICIB_00531 and CPHJICIB_00530) or (CPHJICIB_04496 and CPHJICIB_04495 and CPHJICIB_04493)